AGORA2 Klebsiella pneumoniae VAKPC309: Selenoamino acid metabolism
Organism: Klebsiella pneumoniae VAKPC309
5 reactions and 9 genes.
Reactions are grouped by the subsystem they have in other AGORA2 strains.

reaction | equation | compartment | EC | gene rule | PMID
Cystathionine Gamma-Lyase | H2O + selenomethionine <=> 2-Oxobutanoate + Methaneselenol + Ammonium | cytoplasm | 4.4.1.1 | 1284832.3.3820.peg | -
Se-Adenosylselenohomocysteine Hydrolase | H2O + Se-Adenosylselenohomocysteine => Adenosine + Selenohomocysteine | cytoplasm | 3.3.1.1 | WP_002890202.1 or HK50_RS24290 or WP_002893884.1 | -
Selanocystathionine Beta-Synthase | Selenohomocysteine + L-serine => H2O + Selenocystathionine | cytoplasm | 4.2.1.22 | HK50_RS07555 or WP_004150913.1 | -
Selenophosphate Synthase | ATP + H2O + Selenide => AMP + phosphate + Selenophosphate | cytoplasm | 2.7.9.3 | HK50_RS25260 or WP_002920552.1 | -
selenocysteine synthase | Selenophosphate + L-Seryl-tRNA(Sec) => H+ + phosphate + L-Selenocysteinyl-tRNA(Sec) | cytoplasm | 2.9.1.1 | WP_004151211.1 | -

Genes: 1284832.3.3820.peg, WP_002890202.1, HK50_RS24290, WP_002893884.1, WP_004151211.1, HK50_RS07555, WP_004150913.1, HK50_RS25260, WP_002920552.1